F_ich_giusi (klamt-lab/SACA_calculations): Histidine metabolism
Organism: an organism or community that the file does not name
10 reactions and 8 genes.
The model file names no subsystems; reactions are grouped by the subsystem or pathway that their identifiers have in BiGG, VMH, KEGG or MetaCyc, so a group may be only a fragment of its pathway.

1. Phosphoribosylpyrophosphate synthetase (PRPPS), EC 2.7.6.1
   ATP + Alpha-D-Ribose 5-phosphate <=> AMP + H+ + 5-Phospho-alpha-D-ribose 1-diphosphate  (cytosol)
   Genes: CPLX0-8299
   MetaNetX MNXR189826

2. ATP phosphoribosyltransferase (ATPPRT), EC 2.4.2.17
   ATP + 5-Phospho-alpha-D-ribose 1-diphosphate => Diphosphate + 1-(5-Phosphoribosyl)-ATP  (cytosol)
   Genes: CPLX0-7614
   Rhea 18476, 18475; KEGG R01071; MetaNetX MNXR153056

3. Phosphoribosyl-ATP pyrophosphatase (PRATPP), EC 3.6.1.31
   H2O + 1-(5-Phosphoribosyl)-ATP => H+ + Diphosphate + 1-(5-Phosphoribosyl)-AMP  (cytosol)
   Genes: HISTCYCLOPRATPPHOS
   Rhea 22829, 22828; KEGG R04035; MetaNetX MNXR146120

4. Phosphoribosyl-AMP cyclohydrolase (PRAMPC), EC 3.5.4.19
   H2O + 1-(5-Phosphoribosyl)-AMP => 1-(5-Phosphoribosyl)-5-[(5-phosphoribosylamino)methylideneamino]imidazole-4-carboxamide  (cytosol)
   Genes: HISTCYCLOPRATPPHOS
   Rhea 20049, 20050; KEGG R04037; MetaNetX MNXR146118

5. 1-(5-phosphoribosyl)-5-[(5-phosphoribosylamino)methylideneamino)imidazole-4-carboxamide isomerase (PRMICI), EC 5.3.1.16
   1-(5-Phosphoribosyl)-5-[(5-phosphoribosylamino)methylideneamino]imidazole-4-carboxamide <=> 5-[(5-phospho-1-deoxyribulos-1-ylamino)methylideneamino]-1-(5-phosphoribosyl)imidazole-4-carboxamide  (cytosol)
   Genes: PRIBFAICARPISOM-MONOMER
   Rhea 15471, 15472; KEGG R04640; MetaNetX MNXR103169

6. Imidazole-glycerol-3-phosphate synthase (IG3PS), EC 4.1.3.-, 2.4.2.-
   L-Glutamine + 5-[(5-phospho-1-deoxyribulos-1-ylamino)methylideneamino]-1-(5-phosphoribosyl)imidazole-4-carboxamide => 5-Amino-1-(5-Phospho-D-ribosyl)imidazole-4-carboxamide + D-erythro-1-(Imidazol-4-yl)glycerol 3-phosphate + L-Glutamate + H+  (cytosol)
   Genes: GLUTAMIDOTRANS-CPLX
   Rhea 24796, 24794; KEGG R04558; MetaNetX MNXR188249

7. Imidazoleglycerol-phosphate dehydratase (IGPDH), EC 4.2.1.19
   D-erythro-1-(Imidazol-4-yl)glycerol 3-phosphate => H2O + 3-(Imidazol-4-yl)-2-oxopropyl phosphate  (cytosol)
   Genes: IMIDHISTID-CPLX
   Rhea 11041, 11043; KEGG R03457; MetaNetX MNXR100813

8. Histidinol-phosphate transaminase (HSTPT), EC 2.6.1.9
   L-Glutamate + 3-(Imidazol-4-yl)-2-oxopropyl phosphate => 2-Oxoglutarate + L-Histidinol phosphate  (cytosol)
   Genes: HISTPHOSTRANS-CPLX
   Rhea 23747, 23745; KEGG R03243; MetaNetX MNXR95852

9. Histidinol-phosphatase (HISTP), EC 3.1.3.15
   H2O + L-Histidinol phosphate => L-Histidinol + Phosphate  (cytosol)
   Genes: IMIDHISTID-CPLX
   Rhea 14466, 14467; KEGG R03013; MetaNetX MNXR100642

10. Histidinol dehydrogenase (HISTD), EC 1.1.1.23
   H2O + L-Histidinol + 2 Nicotinamide adenine dinucleotide => 3 H+ + L-Histidine + 2 Nicotinamide adenine dinucleotide - reduced  (cytosol)
   Genes: HISTDEHYD-CPLX
   Rhea 20641, 20642; KEGG R01158; MetaNetX MNXR100587